Vitamin A metabolism in Streptococcus mitis SK1080
Subsystem of AGORA2 Streptococcus mitis SK1080, a genome-scale metabolic model of Streptococcus mitis SK1080, version 2.01. It holds 4 reactions and 6 genes.

1. Retinol Dehydrogenase (All-Trans) (RDH1), EC 1.1.1.1, 1.1.1.105
   NAD+ + All-trans-Retinol <-> H+ + NADH + All-trans-Retinal  (cytosol)
   Genes: WP_000649457.1 or HMPREF9957_RS08135 or HMPREF9957_RS08605
   Rhea 21287; KEGG R02124; MetaNetX MNXR103439

2. Retinol Isomerase (11-Cis) (RETI1), EC 5.2.1.7
   All-trans-Retinol <-> 11-cis-retinol  (cytosol)
   Genes: WP_000087893.1
   MetaNetX MNXR104002

3. Long-Chain-Alcohol O-Fatty-Acyltransferase (HMR_6671), EC 2.3.1.75, 2.3.1.76, 2.3.1.135
   Palmitoyl-CoA (n-C16:0CoA) + 11-cis-retinol <-> 11-Cis-Retinyl-Palmitate + CoA  (cytosol)
   Genes: HMPREF9957_RS06780 or WP_000451582.1
   KEGG R08381

4. Acyl-CoA:retinol O-acyltransferase (RTNLAT)
   Acyl coenzyme A + All-trans-Retinol <-> Retinyl Ester + CoA + H+  (cytosol)
   Genes: WP_000451582.1 or HMPREF9957_RS06780

Genes: HMPREF9957_RS06780, WP_000451582.1, WP_000649457.1, HMPREF9957_RS08135, HMPREF9957_RS08605, WP_000087893.1